2-aminoethylphosphonate degradation I in an organism or community that the file does not name
Subsystem of bin_066 (David-Lee86/min-com-choc), a genome-scale metabolic model of an organism or community that the file does not name. It holds 3 reactions and 3 genes.

reaction | equation | compartment | EC | gene rule | PMID
phosphonoacetaldehyde transaminase | pyruvate + (2-aminoethyl)phosphonate → L-alanine + phosphonoacetaldehyde | cytosol | - | (bin_066_contig20_67043_68929_-) or (bin_066_contig20_87902_89044_-) | -
2-Phosphonoacetaldehyde phosphonohydrolase | H2O + phosphonoacetaldehyde → H+ + phosphate + acetaldehyde | cytosol | - | bin_066_contig20_87902_89044_- | -
acetaldehyde:NAD+ oxidoreductase (CoA-acetylating) | acetaldehyde + CoA + NAD+ ⇌ acetyl-CoA + NADH + H+ | cytosol | - | bin_066_contig33_42622_45231_- | -